# Pentose phosphate pathway - Rhodococcus sp. WMMA185
KEGG pathway rhw00030
Organism: Rhodococcus sp. WMMA185 (Prokaryotes > Bacteria > Actinomycetota > Rhodococcus)
The steps and any description are KEGG's general ones. This genome's genes are matched to them by orthology.
Class: Metabolism > Carbohydrate metabolism

[Pentose phosphate pathway (Pentose phosphate cycle) (module M00004, complete in this genome)]
Step 1: beta-D-Glucose 6-phosphate => D-Glucono-1,5-lactone 6-phosphate. beta-D-Glucose 6-phosphate + NADP+ <=> D-Glucono-1,5-lactone 6-phosphate + NADPH + H+ (R02736, EC 1.1.1.363, 1.1.1.49). Catalysed by glucose-6-phosphate 1-dehydrogenase: BFN03_07485. Alternatively: beta-D-Glucose 6-phosphate + NAD+ <=> D-Glucono-1,5-lactone 6-phosphate + NADH + H+ (R10907, EC 1.1.1.363). Catalysed by glucose-6-phosphate 1-dehydrogenase: BFN03_07485.
Step 2: D-Glucono-1,5-lactone 6-phosphate => 6-Phospho-D-gluconate. D-Glucono-1,5-lactone 6-phosphate + H2O <=> 6-Phospho-D-gluconate (R02035, EC 3.1.1.31). Catalysed by 6-phosphogluconolactonase: BFN03_07475.
Step 3: 6-Phospho-D-gluconate => D-Ribulose 5-phosphate. 6-Phospho-D-gluconate + NADP+ <=> D-Ribulose 5-phosphate + CO2 + NADPH + H+ (R01528, EC 1.1.1.44). Catalysed by 6-phosphogluconate dehydrogenase: BFN03_17970, BFN03_07785. Alternatively: 6-Phospho-D-gluconate + NAD+ <=> D-Ribulose 5-phosphate + CO2 + NADH + H+ (R10221, EC 1.1.1.343). Catalysed by 6-phosphogluconate dehydrogenase: BFN03_17970, BFN03_07785.
Step 4: D-Ribulose 5-phosphate <=> D-Xylulose 5-phosphate (R01529, EC 5.1.3.1). Catalysed by ribulose-phosphate 3-epimerase: BFN03_07380.
Step 5: From the product of step 3: D-Ribulose 5-phosphate <=> D-Ribose 5-phosphate. D-Ribose 5-phosphate <=> D-Ribulose 5-phosphate (R01056, EC 5.3.1.6). Catalysed by ribose 5-phosphate isomerase B: BFN03_10750, BFN03_06900.
Step 6: D-Ribose 5-phosphate + D-Xylulose 5-phosphate <=> Sedoheptulose 7-phosphate + D-Glyceraldehyde 3-phosphate. Sedoheptulose 7-phosphate + D-Glyceraldehyde 3-phosphate <=> D-Ribose 5-phosphate + D-Xylulose 5-phosphate (R01641, EC 2.2.1.1). Catalysed by transketolase: BFN03_07495.
Step 7: Sedoheptulose 7-phosphate + D-Glyceraldehyde 3-phosphate <=> D-Erythrose 4-phosphate + D-Fructose 6-phosphate (R08575, EC 2.2.1.2). Catalysed by transaldolase: BFN03_07490.
Step 8: D-Erythrose 4-phosphate + D-Xylulose 5-phosphate <=> D-Fructose 6-phosphate + D-Glyceraldehyde 3-phosphate. D-Fructose 6-phosphate + D-Glyceraldehyde 3-phosphate <=> D-Erythrose 4-phosphate + D-Xylulose 5-phosphate (R01067, EC 2.2.1.1). Catalysed by transketolase: BFN03_07495.
Step 9: D-Fructose 6-phosphate <=> alpha-D-Glucose 6-phosphate. alpha-D-Glucose 6-phosphate <=> D-Fructose 6-phosphate (R13199, EC 5.3.1.9). Catalysed by glucose-6-phosphate isomerase: BFN03_01460.
Step 10: alpha-D-Glucose 6-phosphate <=> beta-D-Glucose 6-phosphate (R02739, EC 5.3.1.9). Catalysed by glucose-6-phosphate isomerase: BFN03_01460.

[Formaldehyde assimilation, ribulose monophosphate pathway (module M00345, partly present)]
Step 1: D-Ribulose 5-phosphate + Formaldehyde <=> D-arabino-Hex-3-ulose 6-phosphate. Reaction R05338. No gene is listed for this step.
Step 2: D-arabino-Hex-3-ulose 6-phosphate <=> D-Fructose 6-phosphate. Reaction R05339. No gene is listed for this step.
Step 3: D-Fructose 6-phosphate => D-Fructose 1,6-bisphosphate. ATP + D-Fructose 6-phosphate <=> ADP + D-Fructose 1,6-bisphosphate (R00756, EC 2.7.1.11). Catalysed by 6-phosphofructokinase 2: BFN03_07995; ATP-dependent phosphofructokinase / diphosphate-dependent phosphofructokinase: BFN03_05315.
Step 4: D-Fructose 1,6-bisphosphate <=> D-Glyceraldehyde 3-phosphate. D-Fructose 1,6-bisphosphate <=> Glycerone phosphate + D-Glyceraldehyde 3-phosphate (R01068, EC 4.1.2.13). Catalysed by fructose-bisphosphate aldolase, class II: BFN03_01340.

[Further reactions]
  6-Phospho-D-gluconate => 2-Dehydro-3-deoxy-6-phospho-D-gluconate. 6-Phospho-D-gluconate <=> 2-Dehydro-3-deoxy-6-phospho-D-gluconate + H2O (R02036, EC 4.2.1.12). Catalysed by phosphogluconate dehydratase: BFN03_00205.
  D-Ribose 5-phosphate <=> 5-Phospho-alpha-D-ribose 1-diphosphate. ATP + D-Ribose 5-phosphate <=> AMP + 5-Phospho-alpha-D-ribose 1-diphosphate (R01049, EC 2.7.6.1). Catalysed by ribose-phosphate pyrophosphokinase: BFN03_01890.
  2-Dehydro-3-deoxy-D-gluconate => 2-Dehydro-3-deoxy-6-phospho-D-gluconate. ATP + 2-Dehydro-3-deoxy-D-gluconate <=> ADP + 2-Dehydro-3-deoxy-6-phospho-D-gluconate (R01541, EC 2.7.1.45). Catalysed by 2-dehydro-3-deoxygluconokinase: BFN03_13460.
  D-Xylulose 5-phosphate => D-Glyceraldehyde 3-phosphate. D-Xylulose 5-phosphate + Orthophosphate <=> Acetyl phosphate + D-Glyceraldehyde 3-phosphate + H2O (R01621, EC 4.1.2.9). Catalysed by xylulose-5-phosphate/fructose-6-phosphate phosphoketolase: BFN03_11280.
  D-Fructose 6-phosphate <=> D-Fructose 1,6-bisphosphate. Diphosphate + D-Fructose 6-phosphate <=> Orthophosphate + D-Fructose 1,6-bisphosphate (R00764, EC 2.7.1.90). Catalysed by ATP-dependent phosphofructokinase / diphosphate-dependent phosphofructokinase: BFN03_05315.
  D-Fructose 1,6-bisphosphate => D-Fructose 6-phosphate. D-Fructose 1,6-bisphosphate + H2O <=> D-Fructose 6-phosphate + Orthophosphate (R00762, EC 3.1.3.11). Catalysed by fructose-1,6-bisphosphatase II: BFN03_02240.
  alpha-D-Glucose 6-phosphate <=> beta-D-Fructose 6-phosphate (R02740, EC 5.3.1.9). Catalysed by glucose-6-phosphate isomerase: BFN03_01460.
  D-Gluconic acid => 6-Phospho-D-gluconate. ATP + D-Gluconic acid <=> ADP + 6-Phospho-D-gluconate (R01737, EC 2.7.1.12). Catalysed by gluconokinase: BFN03_00230.
  alpha-D-Ribose 1-phosphate <=> D-Ribose 5-phosphate (R01057, EC 5.4.2.2). Catalysed by phosphoglucomutase: BFN03_04925.
  2-Deoxy-D-ribose 5-phosphate <=> D-Glyceraldehyde 3-phosphate. 2-Deoxy-D-ribose 5-phosphate <=> D-Glyceraldehyde 3-phosphate + Acetaldehyde (R01066, EC 4.1.2.4). Catalysed by deoxyribose-phosphate aldolase: BFN03_12855.

[Modules complete in this genome]
  Pentose phosphate pathway (Pentose phosphate cycle) (M00004)
  PRPP biosynthesis, ribose-5P => PRPP (M00005)
  Pentose phosphate pathway, oxidative phase, glucose-6P => ribulose-5P (M00006)
  Pentose phosphate pathway, non-oxidative phase, fructose-6P => ribose-5P (M00007)
